# Cardiolipin Biosynthesis CL(16:1(9Z)/20:3(8Z,11Z,14Z)/20:4(8Z,11Z,14Z,17Z)/20:4(8Z,11Z,14Z,17Z)) (SMP0084363, PW085381)

Organism: Caenorhabditis elegans
Category: Metabolite Pathway / Metabolic

## Summary
Cardiolipin (CL) is an important component of the inner mitochondrial membrane where it constitutes about 20% of the total lipid composition. It is essential for the optimal function of numerous enzymes that are involved in mitochondrial energy metabolism (Wikipedia). Cardiolipin biosynthesis occurs mainly in the mitochondria, but there also exists an alternative synthesis route for CDP-diacylglycerol that takes place in the endoplasmic reticulum. This second route may supplement this pathway. All membrane-localized enzymes are coloured dark green in the image. First, dihydroxyacetone phosphate (or glycerone phosphate) from glycolysis is used by the cytosolic enzyme glycerol-3-phosphate dehydrogenase [NAD(+)] to synthesize sn-glycerol 3-phosphate. Second, the mitochondrial outer membrane enzyme glycerol-3-phosphate acyltransferase esterifies an acyl-group to the sn-1 position of sn-glycerol 3-phosphate to form 1-acyl-sn-glycerol 3-phosphate (lysophosphatidic acid or LPA). Third, the enzyme 1-acyl-sn-glycerol-3-phosphate acyltransferase converts LPA into phosphatidic acid (PA or 1,2-diacyl-sn-glycerol 3-phosphate) by esterifying an acyl-group to the sn-2 position of the glycerol backbone. PA is then transferred to the inner mitochondrial membrane to continue cardiolipin synthesis. Fourth, magnesium-dependent phosphatidate cytidylyltransferase catalyzes the conversion of PA into CDP-diacylglycerol. Fifth, CDP-diacylglycerol--glycerol-3-phosphate 3-phosphatidyltransferase synthesizes phosphatidylglycerophosphate (PGP). Sixth, phosphatidylglycerophosphatase and protein-tyrosine phosphatase dephosphorylates PGP to form phosphatidylglycerol (PG). Last, cardiolipin synthase catalyzes the synthesis of cardiolipin by transferring a phosphatidyl group from a second CDP-diacylglycerol to PG.

## Proteins
Probable glycerol-3-phosphate dehydrogenase 2 (gpdh-2, P34517); Probable cardiolipin synthase (CMP-forming) (crls-1, O01916); Uncharacterized protein (F13D11.3, Q19388); CDP-diacylglycerol--glycerol-3-phosphate 3-phosphatidyltransferase (pgs-1, Q9BL79); Phosphatidate cytidylyltransferase (cdgs-1, P53439); Putative 1-acyl-sn-glycerol-3-phosphate acyltransferase acl-1 (acl-1, Q93841); Probable glycerol-3-phosphate acyltransferase, mitochondrial (acl-6, Q22949)

## Metabolites
CDP-DG(16:1(9Z)/20:3(8Z,11Z,14Z)); CDP-DG(20:4(8Z,11Z,14Z,17Z)/20:4(8Z,11Z,14Z,17Z)); CL(16:1(9Z)/20:3(8Z,11Z,14Z)/20:4(8Z,11Z,14Z,17Z)/20:4(8Z,11Z,14Z,17Z)); Coenzyme A; Cytidine monophosphate; Cytidine triphosphate; Dihomo-gamma-Linolenoyl-CoA; Dihydroxyacetone phosphate; Glycerol 3-phosphate; Hydrogen Ion; LPA(16:1(9Z)/0:0); NAD; NADH; PA(16:1(9Z)/20:3(8Z,11Z,14Z)); PG(16:1(9Z)/20:3(8Z,11Z,14Z)); PGP(16:1(9Z)/20:3(8Z,11Z,14Z)); Palmitoleyl-CoA; Phosphate; Pyrophosphate; Water

## Steps
1. NADH + Dihydroxyacetone phosphate + Hydrogen Ion => NAD + Glycerol 3-phosphate; enzyme: Glycerol-3-phosphate dehydrogenase [NAD(+)], cytoplasmic (gpdh-2)
2. Palmitoleyl-CoA + Glycerol 3-phosphate => Coenzyme A + LPA(16:1(9Z)/0:0); enzyme: Probable glycerol-3-phosphate acyltransferase, mitochondrial (acl-6)
3. LPA(16:1(9Z)/0:0) + Dihomo-gamma-Linolenoyl-CoA => Coenzyme A + PA(16:1(9Z)/20:3(8Z,11Z,14Z)); enzyme: Putative 1-acyl-sn-glycerol-3-phosphate acyltransferase acl-1 (acl-1)
4. Transport: PA(16:1(9Z)/20:3(8Z,11Z,14Z)) [Mitochondrial Outer Membrane] => PA(16:1(9Z)/20:3(8Z,11Z,14Z)) [Mitochondrial Inner Membrane]
5. Cytidine triphosphate + PA(16:1(9Z)/20:3(8Z,11Z,14Z)) => CDP-DG(16:1(9Z)/20:3(8Z,11Z,14Z)) + Pyrophosphate; enzyme: Phosphatidate cytidylyltransferase (cdgs-1); EC 2.7.7.41
6. CDP-DG(16:1(9Z)/20:3(8Z,11Z,14Z)) + Glycerol 3-phosphate => Cytidine monophosphate + PGP(16:1(9Z)/20:3(8Z,11Z,14Z)); enzyme: CDP-diacylglycerol--glycerol-3-phosphate 3-phosphatidyltransferase (pgs-1); EC 2.7.8.5
7. Water + PGP(16:1(9Z)/20:3(8Z,11Z,14Z)) => PG(16:1(9Z)/20:3(8Z,11Z,14Z)) + Phosphate; enzyme: Uncharacterized protein (F13D11.3)
8. PG(16:1(9Z)/20:3(8Z,11Z,14Z)) + CDP-DG(20:4(8Z,11Z,14Z,17Z)/20:4(8Z,11Z,14Z,17Z)) => Cytidine monophosphate + CL(16:1(9Z)/20:3(8Z,11Z,14Z)/20:4(8Z,11Z,14Z,17Z)/20:4(8Z,11Z,14Z,17Z)); enzyme: Probable cardiolipin synthase (CMP-forming) (crls-1)

## Linked pathways
Glycolysis via Dihydroxyacetone phosphate

## References
PMID 22409430, PMID 28978773, PMID 26121959, PMID 7906398, PMID 9851916, PMID 24449268